One subsystem of Path2Models BMID000000141172, a genome-scale metabolic model of Bacillus cereus (strain AH187): 7 reactions and 27 genes.
The model assigns no subsystems; reactions are grouped by the KEGG pathway of their KEGG reaction, so a group may be only a fragment of its pathway. Arrows are two-way because the pipeline did not curate directions.

reaction | equation | compartment | EC | gene rule | PMID
L-Glutamine amidohydrolase | H2O + L-glutamine zwitterion <-> NH4(+) + L-glutamate | intracellular | 1.4.1.13, 1.4.7.1, 3.5.1.2, 3.5.1.38, 4.3.3.6, 6.3.5.4, 6.3.5.5 | BCAH187_A0555 or BCAH187_A3171 or BCAH187_A3754 or MetaCyc_GHXM_15_MONOMER or MetaCyc_GHXM_561_MONOMER or MetaCyc_GHXM_1840_MONOMER or MetaCyc_GHXM_3204_MONOMER or MetaCyc_GHXM_3624_MONOMER or MetaCyc_GHXM_3879_MONOMER or MetaCyc_GHXM_530_MONOMER or MetaCyc_GHXM_1274_MONOMER or MetaCyc_GHXM_1837_MONOMER or MetaCyc_GHXM_2314_MONOMER or MetaCyc_GHXM_3120_MONOMER or MetaCyc_GHXM_3878_MONOMER | -
L-glutamate:NAD+ oxidoreductase (deaminating) | H2O + NAD(+) + L-glutamate <-> H(+) + NADH(2-) + NH4(+) + 2-oxoglutarate | intracellular | 1.4.1.2, 1.4.1.3, 1.4.1.4 | BCAH187_A1652 or BCAH187_A0586 or BCAH187_A1712 or MetaCyc_GHXM_1610_MONOMER | -
L-Glutamate:NADP+ oxidoreductase (deaminating) | H2O + NADP(+) + L-glutamate <-> H(+) + NH4(+) + 2-oxoglutarate + NADPH | intracellular | 1.4.1.13, 1.4.1.2, 1.4.1.3, 1.4.1.4 | BCAH187_A0586 or BCAH187_A1652 or BCAH187_A1712 or MetaCyc_GHXM_561_MONOMER | -
D-Glutamine amidohydrolase | NH4(+) + D-glutamate <-> D-glutamine + H2O | intracellular | 3.5.1.2, 3.5.1.35, 3.5.1.38 | BCAH187_A0555 or BCAH187_A3171 | -
glutamate racemase | L-glutamate <-> D-glutamate | intracellular | 5.1.1.3 | BCAH187_A1031 or BCAH187_A4623 or MetaCyc_GHXM_995_MONOMER or MetaCyc_GHXM_4555_MONOMER | -
UDP-N-acetylmuramoyl-L-alanine:D-glutamate ligase(ADP-forming) | H(+) + ADP + phosphate + UDP-N-acetylmuramoyl-L-alanyl-D-glutamate(4-) <-> UDP-N-acetylmuramoyl-L-alaninate(3-) + ATP + D-glutamate | intracellular | 6.3.2.9 | BCAH187_A3965 or MetaCyc_GHXM_3905_MONOMER | -
UDP-N-acetylmuramate:L-alanine ligase (ADP-forming) | H(+) + UDP-N-acetylmuramoyl-L-alaninate(3-) + ADP + phosphate <-> ATP + L-alanine zwitterion + UDP-N-acetyl-alpha-D-muramate | intracellular | 6.3.2.8 | BCAH187_A4821 or MetaCyc_GHXM_4751_MONOMER | -

Subsystem: D-Glutamine and D-glutamate metabolism